. (ModelSEED/MicrobiomeNotebooks): Transport
Organism: Phocaeicola coprophilus DSM 18228 = JCM 13818
100 reactions and 86 genes.
The model file names no subsystems; reactions are grouped by the subsystem or pathway that their identifiers have in BiGG, VMH, KEGG or MetaCyc, so a group may be only a fragment of its pathway.

1. ADNt2r (rxn05318_c0)
   H+ [extracellular] + Adenosine [extracellular] <-> H+ [cytosol] + Adenosine [cytosol]
   Genes: BCCKNC_15060

2. Transport of dicarboxylates, extracellular (rxn05561_c0), EC 2.A.56.-.-
   H+ [extracellular] + Fumarate [extracellular] <-> H+ [cytosol] + Fumarate [cytosol]
   Genes: BCCKNC_05025

3. Transport of succinate, extracellular (rxn05654_c0), EC 2.A.56.-.-
   Succinate [extracellular] + H+ [extracellular] <-> Succinate [cytosol] + H+ [cytosol]
   Genes: BCCKNC_05025

4. Lead (Pb+2) ABC transporter (rxn10344_c0)
   H2O [cytosol] + ATP [cytosol] + Pb [cytosol] -> ADP [cytosol] + Phosphate [cytosol] + H+ [cytosol] + Pb [extracellular]
   Genes: BCCKNC_16515

5. oligopeptide-transporting ATPase (rxn05542_c0), EC 3.6.3.23, 3.A.1.5.-
   H2O [cytosol] + ATP [cytosol] + L-alanylglycine [extracellular] -> ADP [cytosol] + Phosphate [cytosol] + H+ [cytosol] + L-alanylglycine [cytosol]
   Genes: BCCKNC_07330

6. Dipeptide transport via ABC system (ala-thr) (rxn05545_c0), EC 3.A.1.5.-
   H2O [cytosol] + ATP [cytosol] + ala-L-Thr-L [extracellular] -> ADP [cytosol] + Phosphate [cytosol] + H+ [cytosol] + ala-L-Thr-L [cytosol]
   Genes: BCCKNC_07330

7. phosphate ABC transporter permease protein (rxn11268_c0)
   PPi [cytosol] + H+ [cytosol] -> PPi [extracellular] + H+ [extracellular]
   Genes: BCCKNC_02470

8. Dipeptide transport via ABC system (ala-glu) (rxn05541_c0), EC 3.A.1.5.-
   H2O [cytosol] + ATP [cytosol] + ala-L-glu-L [extracellular] -> ADP [cytosol] + Phosphate [cytosol] + H+ [cytosol] + ala-L-glu-L [cytosol]
   Genes: BCCKNC_07330

9. Cadmium-translocating P-type ATPase (rxn05516_c0), EC 3.6.3.3, 3.6.3.46, 3.A.3.-.-
   H2O [cytosol] + ATP [cytosol] + Cd2+ [cytosol] -> ADP [cytosol] + Phosphate [cytosol] + H+ [cytosol] + Cd2+ [extracellular]
   Genes: BCCKNC_16515

10. cadminum transport out via antiport (rxn05517_c0)
   H+ [extracellular] + K+ [extracellular] + Cd2+ [cytosol] <-> H+ [cytosol] + K+ [cytosol] + Cd2+ [extracellular]
   Genes: BCCKNC_10020

11. INSt2r (rxn05316_c0)
   H+ [extracellular] + Inosine [extracellular] <-> H+ [cytosol] + Inosine [cytosol]
   Genes: BCCKNC_15060

12. H2Ot5 (rxn05319_c0)
   H2O [extracellular] <-> H2O [cytosol]
   Genes: BCCKNC_10905

13. Transport of cytidine, extracellular (rxn05198_c0)
   H+ [extracellular] + Cytidine [extracellular] <-> H+ [cytosol] + Cytidine [cytosol]
   Genes: BCCKNC_15060

14. Transport of thymidine, extracellular (rxn05200_c0)
   H+ [extracellular] + Thymidine [extracellular] <-> H+ [cytosol] + Thymidine [cytosol]
   Genes: BCCKNC_15060

15. chromate transport out via proton antiport (rxn05526_c0), EC 2.A.51.-.-
   H+ [extracellular] + chromate [cytosol] <-> H+ [cytosol] + chromate [extracellular]
   Genes: BCCKNC_02155 or BCCKNC_02160

16. oligopeptide-transporting ATPase (rxn05539_c0), EC 3.6.3.23, 3.A.1.5.-
   H2O [cytosol] + ATP [cytosol] + Cys-Gly [extracellular] -> ADP [cytosol] + Phosphate [cytosol] + H+ [cytosol] + Cys-Gly [cytosol]
   Genes: BCCKNC_07330

17. potassium irreversible transport via proton symporter (rxn05595_c0), EC 2.A.37.-.-
   H+ [extracellular] + K+ [extracellular] <-> H+ [cytosol] + K+ [cytosol]
   Genes: BCCKNC_14575 or BCCKNC_16740 or BCCKNC_07415

18. oligopeptide-transporting ATPase (rxn05535_c0), EC 3.6.3.23, 3.A.1.5.-
   H2O [cytosol] + ATP [cytosol] + Gly-Met [extracellular] -> ADP [cytosol] + Phosphate [cytosol] + H+ [cytosol] + Gly-Met [cytosol]
   Genes: BCCKNC_07330

19. phosphate-transporting ATPase (rxn05145_c0), EC 3.6.3.27, 3.A.1.7.-, 7.3.2.1
   H2O [cytosol] + ATP [cytosol] + Phosphate [extracellular] -> ADP [cytosol] + 2 Phosphate [cytosol] + H+ [cytosol]
   Genes: (BCCKNC_12385 and BCCKNC_12375 and BCCKNC_12370 and BCCKNC_12380) or BCCKNC_01420 or BCCKNC_01430 or BCCKNC_01595 or BCCKNC_01685 or BCCKNC_01690 or BCCKNC_02895 or BCCKNC_03155 or BCCKNC_03405 or BCCKNC_06010 or BCCKNC_08415 or BCCKNC_11210 or BCCKNC_15045 or BCCKNC_15920 or BCCKNC_16130

20. Transport of deoxyadenosine, extracellular (rxn05317_c0)
   H+ [extracellular] + Deoxyadenosine [extracellular] <-> H+ [cytosol] + Deoxyadenosine [cytosol]
   Genes: BCCKNC_15060 or BCCKNC_15060

21. Uridine permease (rxn05199_c0)
   H+ [extracellular] + Uridine [extracellular] <-> H+ [cytosol] + Uridine [cytosol]
   Genes: BCCKNC_15060

22. oligopeptide-transporting ATPase (rxn05533_c0), EC 3.6.3.23, 3.A.1.5.-
   H2O [cytosol] + ATP [cytosol] + ala-L-asp-L [extracellular] -> ADP [cytosol] + Phosphate [cytosol] + H+ [cytosol] + ala-L-asp-L [cytosol]
   Genes: BCCKNC_07330

23. Transport of deoxycytidine, extracellular (rxn05205_c0)
   H+ [extracellular] + Deoxycytidine [extracellular] <-> H+ [cytosol] + Deoxycytidine [cytosol]
   Genes: BCCKNC_15060

24. Galactitol transport via PEP:Pyr PTS (rxn05567_c0)
   Phosphoenolpyruvate [cytosol] + Dulcose [extracellular] <-> Pyruvate [cytosol] + Galactitol 1-phosphate [cytosol]
   Genes: BCCKNC_01015

25. pyruvate reversible transport via proton symport (rxn05469_c0)
   Pyruvate [extracellular] + H+ [extracellular] <-> Pyruvate [cytosol] + H+ [cytosol]

26. Gly-Phe ABC transporters (rxn12850_c0), EC 3.A.1.5.-
   H2O [cytosol] + ATP [cytosol] + Gly-Phe [extracellular] -> ADP [cytosol] + Phosphate [cytosol] + H+ [cytosol] + Gly-Phe [cytosol]
   Genes: BCCKNC_07330

27. spermidine transport via ABC system (rxn05175_c0), EC 3.6.3.31
   H2O [cytosol] + ATP [cytosol] + Spermidine [extracellular] -> ADP [cytosol] + Phosphate [cytosol] + H+ [cytosol] + Spermidine [cytosol]
   Genes: BCCKNC_07495 and BCCKNC_07480 and BCCKNC_07480 and BCCKNC_07490 and BCCKNC_07485

28. Gly-Cys ABC transporters (rxn12848_c0), EC 3.A.1.5.-
   H2O [cytosol] + ATP [cytosol] + Gly-Cys [extracellular] -> ADP [cytosol] + Phosphate [cytosol] + H+ [cytosol] + Gly-Cys [cytosol]
   Genes: BCCKNC_07330

29. putrescine transport via ABC system (rxn05163_c0), EC 3.6.3.31
   H2O [cytosol] + ATP [cytosol] + Putrescine [extracellular] -> ADP [cytosol] + Phosphate [cytosol] + H+ [cytosol] + Putrescine [cytosol]
   Genes: BCCKNC_07495 and BCCKNC_07480 and BCCKNC_07480 and BCCKNC_07490 and BCCKNC_07485

30. Xanthine ion-coupled transport (rxn05202_c0), EC 2.A.40.-.-
   H+ [extracellular] + XAN [extracellular] <-> H+ [cytosol] + XAN [cytosol]
   Genes: BCCKNC_06715

31. NADH dehydrogenase (ubiquinone-8 & 3.5 protons) (rxn10122_c0), EC 1.6.5.3
   NADH [cytosol] + 4.5 H+ [cytosol] + Ubiquinone-8 [cytosol] -> NAD [cytosol] + 3.5 H+ [extracellular] + Ubiquinol-8 [cytosol]
   Genes: BCCKNC_09305 and BCCKNC_09270 and BCCKNC_09315 and BCCKNC_09275 and BCCKNC_09290 and BCCKNC_09305 and BCCKNC_09280 and BCCKNC_09295 and BCCKNC_09310 and BCCKNC_09285 and BCCKNC_09300

32. oligopeptide-transporting ATPase (rxn05547_c0), EC 3.6.3.23, 3.A.1.5.-
   H2O [cytosol] + ATP [cytosol] + Gly-Gln [extracellular] -> ADP [cytosol] + Phosphate [cytosol] + H+ [cytosol] + Gly-Gln [cytosol]
   Genes: BCCKNC_07330

33. D-galactose transport in via proton symport (rxn05566_c0)
   H+ [extracellular] + Galactose [extracellular] <-> H+ [cytosol] + Galactose [cytosol]
   Genes: BCCKNC_16445

34. Inorganic phosphate transporter (rxn05312_c0), EC 2.A.20.-.-
   Phosphate [cytosol] + H+ [cytosol] -> Phosphate [extracellular] + H+ [extracellular]
   Genes: BCCKNC_02470

35. Gly-Try ABC transporters (rxn12851_c0), EC 3.A.1.5.-
   H2O [cytosol] + ATP [cytosol] + Gly-Tyr [extracellular] -> ADP [cytosol] + Phosphate [cytosol] + H+ [cytosol] + Gly-Tyr [cytosol]
   Genes: BCCKNC_07330

36. Proton sodium antiport (rxn05209_c0)
   H+ [cytosol] + Na+ [extracellular] <-> H+ [extracellular] + Na+ [cytosol]
   Genes: BCCKNC_01615 or BCCKNC_07735 or BCCKNC_16720 or BCCKNC_11505 or BCCKNC_10135

37. manganese transport in via proton symport (rxn05618_c0), EC 2.A.55.-.-
   Mn2+ [extracellular] + H+ [extracellular] -> Mn2+ [cytosol] + H+ [cytosol]
   Genes: BCCKNC_16825

38. Guanosine ion-coupled transport (rxn05204_c0)
   H+ [extracellular] + Guanosine [extracellular] <-> H+ [cytosol] + Guanosine [cytosol]
   Genes: BCCKNC_15060

39. oligopeptide-transporting ATPase (rxn05544_c0), EC 3.6.3.23, 3.A.1.5.-
   H2O [cytosol] + ATP [cytosol] + Ala-Leu [extracellular] -> ADP [cytosol] + Phosphate [cytosol] + H+ [cytosol] + Ala-Leu [cytosol]
   Genes: BCCKNC_07330

40. D-malate transport in via proton symport (rxn05603_c0)
   H+ [extracellular] + D-Malate [extracellular] <-> H+ [cytosol] + D-Malate [cytosol]
   Genes: BCCKNC_05025

41. oligopeptide-transporting ATPase (rxn05537_c0), EC 3.6.3.23
   H2O [cytosol] + ATP [cytosol] + gly-asp-L [extracellular] -> ADP [cytosol] + Phosphate [cytosol] + H+ [cytosol] + gly-asp-L [cytosol]
   Genes: BCCKNC_07330

42. phosphate transport in/out via three Na+ symporter (rxn05313_c0), EC 2.A.58.-.-
   Phosphate [extracellular] + 3 Na+ [extracellular] -> Phosphate [cytosol] + 3 Na+ [cytosol]
   Genes: BCCKNC_06320

43. Dipeptide transport via ABC system (gly-pro-L) (rxn05538_c0), EC 3.A.1.5.-
   H2O [cytosol] + ATP [cytosol] + gly-pro-L [extracellular] -> ADP [cytosol] + Phosphate [cytosol] + H+ [cytosol] + gly-pro-L [cytosol]
   Genes: BCCKNC_07330

44. magnesium transport in/out via permease (no H+) (rxn05616_c0), EC 1.A.35.-.-
   Mg [cytosol] <-> Mg [extracellular]
   Genes: BCCKNC_07440 or BCCKNC_09170

45. L-fucose transport via proton symport (rxn05691_c0)
   H+ [extracellular] + L-Fucose [extracellular] <-> H+ [cytosol] + L-Fucose [cytosol]
   Genes: BCCKNC_00850 or BCCKNC_15420

46. sulfate transport in via proton symport (rxn05651_c0), EC 2.A.53.-.-
   Sulfate [extracellular] + H+ [extracellular] <-> Sulfate [cytosol] + H+ [cytosol]
   Genes: BCCKNC_04640

47. Gly-Leu ABC transporters (rxn12849_c0), EC 3.A.1.5.-
   H2O [cytosol] + ATP [cytosol] + Gly-Leu [extracellular] -> ADP [cytosol] + Phosphate [cytosol] + H+ [cytosol] + Gly-Leu [cytosol]
   Genes: BCCKNC_07330

48. Vitamin ABC transport (rxn05187_c0)
   H2O [cytosol] + ATP [cytosol] + Vitamin B12 [extracellular] -> ADP [cytosol] + Phosphate [cytosol] + H+ [cytosol] + Vitamin B12 [cytosol]
   Genes: (BCCKNC_01590 or BCCKNC_06015) and (BCCKNC_01595 or BCCKNC_06010) and (BCCKNC_01585 or BCCKNC_06020)

49. Dipeptide transport via ABC system (gly-glu) (rxn05534_c0)
   H2O [cytosol] + ATP [cytosol] + gly-glu-L [extracellular] -> ADP [cytosol] + Phosphate [cytosol] + H+ [cytosol] + gly-glu-L [cytosol]
   Genes: BCCKNC_07330

50. oligopeptide-transporting ATPase (rxn05540_c0), EC 3.6.3.23, 3.A.1.5.-
   H2O [cytosol] + ATP [cytosol] + Ala-Gln [extracellular] -> ADP [cytosol] + Phosphate [cytosol] + H+ [cytosol] + Ala-Gln [cytosol]
   Genes: BCCKNC_07330

51. Dipeptide transport via ABC system (met-ala) (rxn05536_c0), EC 3.A.1.5.-
   H2O [cytosol] + ATP [cytosol] + met-L-ala-L [extracellular] -> ADP [cytosol] + Phosphate [cytosol] + H+ [cytosol] + met-L-ala-L [cytosol]
   Genes: BCCKNC_07330

52. Dipeptide transport via ABC system (gly-asn) (rxn05546_c0), EC 3.A.1.5.-
   H2O [cytosol] + ATP [cytosol] + gly-asn-L [extracellular] -> ADP [cytosol] + Phosphate [cytosol] + H+ [cytosol] + gly-asn-L [cytosol]
   Genes: BCCKNC_07330

53. Potassium uptake (rxn05206_c0), EC 1.A.1.-.-
   K+ [cytosol] -> K+ [extracellular]
   Genes: BCCKNC_01090

54. oligopeptide-transporting ATPase (rxn05543_c0), EC 3.6.3.23, 3.A.1.5.-
   H2O [cytosol] + ATP [cytosol] + Ala-His [extracellular] -> ADP [cytosol] + Phosphate [cytosol] + H+ [cytosol] + Ala-His [cytosol]
   Genes: BCCKNC_07330

55. adenine transport in via proton symport (rxn05491_c0)
   H+ [extracellular] + Adenine [extracellular] <-> H+ [cytosol] + Adenine [cytosol]
   Genes: BCCKNC_15060

56. Adenosylcobalamin transport via ABC system (periplasm) (rxn08070_c0), EC 3.6.3.33
   H2O [cytosol] + ATP [cytosol] + Calomide [extracellular] -> ADP [cytosol] + Phosphate [cytosol] + H+ [cytosol] + Calomide [cytosol]
   Genes: (BCCKNC_01590 or BCCKNC_06015) and (BCCKNC_01595 or BCCKNC_06010) and (BCCKNC_01585 or BCCKNC_06020)

57. deoxyuridine transport in via proton symport (periplasm) (rxn08376_c0)
   H+ [extracellular] + Deoxyuridine [extracellular] <-> H+ [cytosol] + Deoxyuridine [cytosol]
   Genes: BCCKNC_15060

58. K(+)-importing ATPase (rxn08762_c0), EC 3.6.3.10, 3.6.3.12, 7.2.2.d
   H2O [cytosol] + ATP [cytosol] + K+ [extracellular] -> ADP [cytosol] + Phosphate [cytosol] + H+ [cytosol] + K+ [cytosol]
   Genes: BCCKNC_14590 and BCCKNC_14595 and BCCKNC_14585

59. Cob(1)alamin transport via ABC system (periplasm) (rxn08192_c0), EC 3.6.3.33
   H2O [cytosol] + ATP [cytosol] + Cbl [extracellular] -> ADP [cytosol] + Phosphate [cytosol] + H+ [cytosol] + Cbl [cytosol]
   Genes: (BCCKNC_01590 or BCCKNC_06015) and (BCCKNC_01595 or BCCKNC_06010) and (BCCKNC_01585 or BCCKNC_06020) and BCCKNC_06025

60. deoxyinosine transport in via proton symport (periplasm) (rxn08343_c0)
   H+ [extracellular] + Deoxyinosine [extracellular] <-> H+ [cytosol] + Deoxyinosine [cytosol]
   Genes: BCCKNC_15060

61. deoxyguanosine transport in via proton symport (periplasm) (rxn08323_c0)
   H+ [extracellular] + Deoxyguanosine [extracellular] <-> H+ [cytosol] + Deoxyguanosine [cytosol]
   Genes: BCCKNC_15060

62. hydrogenase (ubiquinone-8: 2 protons) (periplasm) (rxn08734_c0), EC 1.18.99.1
   2 H+ [cytosol] + H2 [cytosol] + Ubiquinone-8 [cytosol] -> 2 H+ [extracellular] + Ubiquinol-8 [cytosol]
   Genes: BCCKNC_16110

63. cobalt (Co+2) transport via diffusion (extracellular to periplasm) (rxn08241_c0)
   Co2+ [cytosol] <-> Co2+ [extracellular]
   Genes: BCCKNC_09170

64. chloride (Cl-1) transport via diffusion (extracellular to periplasm) (rxn08234_c0)
   Cl- [extracellular] <-> Cl- [cytosol]
   Genes: BCCKNC_01965

65. Mercury (Hg+2) ABC transporter (periplasm) (rxn08715_c0)
   H2O [cytosol] + ATP [cytosol] + Hg2+ [cytosol] -> ADP [cytosol] + Phosphate [cytosol] + H+ [cytosol] + Hg2+ [extracellular]
   Genes: BCCKNC_16515

66. rxa45615_c (rxa45615_c0)
   2 H+ [cytosol] + 3 Na+ [cytosol] + 2 Reducedferredoxin [cytosol] + Methanophenazine [cytosol] <-> 2 H+ [extracellular] + 3 Na+ [extracellular] + 2 Oxidizedferredoxin [cytosol] + Dihydromethanophenazine [cytosol]
   Genes: BCCKNC_16555 or BCCKNC_16560 or BCCKNC_16570 or BCCKNC_16550 or BCCKNC_16575 or BCCKNC_16565

67. Ammonia transport via diffusion (rxn05466_c0)
   NH3 [extracellular] <-> NH3 [cytosol]

68. Tetrathionate transport in via proton symport (rxn05730_c0)
   H+ [extracellular] + Tetrathionate [extracellular] <-> H+ [cytosol] + Tetrathionate [cytosol]

69. acetate reversible transport via proton symport (rxn05488_c0), EC 2.A.1.13.-
   Acetate [extracellular] + H+ [extracellular] <-> Acetate [cytosol] + H+ [cytosol]

70. ATP phosphohydrolase (ferric-ion-transporting) (rxn05195_c0), EC 3.6.3.30, 7.2.2.e
   H2O [cytosol] + ATP [cytosol] + fe3 [extracellular] -> ADP [cytosol] + Phosphate [cytosol] + H+ [cytosol] + fe3 [cytosol]

71. O2 transport via diffusion (rxn05468_c0)
   O2 [extracellular] -> O2 [cytosol]

72. Methanol diffusion (rxn10570_c0)
   Methanol [extracellular] <-> Methanol [cytosol]

73. CO2 transporter via diffusion (rxn05467_c0)
   CO2 [extracellular] <-> CO2 [cytosol]

74. ethanol transport via diffusion (extracellular to periplasm) (rxn08428_c0)
   Ethanol [cytosol] <-> Ethanol [extracellular]

75. TrnRxn_cpd03662 (rxn39175_c0)
   n-Butanol [cytosol] <-> n-Butanol [extracellular]

76. acetaldehyde transport via diffusion (extracellular to periplasm) (rxn08032_c0)
   Acetaldehyde [cytosol] <-> Acetaldehyde [extracellular]

77. hydrogen transport via diffusion (extracellular to periplasm) (rxn08691_c0)
   H2 [cytosol] <-> H2 [extracellular]

78. D-lactate transport via proton symport (periplasm) (rxn08350_c0)
   H+ [extracellular] + D-Lactate [extracellular] <-> H+ [cytosol] + D-Lactate [cytosol]

79. (R)-Propane-1,2-diol transport via diffusion (extracellular to periplasm) (rxn07919_c0)
   (R)-1,2-Propanediol [cytosol] <-> (R)-1,2-Propanediol [extracellular]

80. h2s transport (periplasm) (rxn08689_c0)
   H2S [cytosol] <-> H2S [extracellular]

81. sulfite transport via diffusion (extracellular to periplasm) (rxn09260_c0)
   Sulfite [cytosol] <-> Sulfite [extracellular]

82. thiosulfate transport via diffusion (extracellular to periplasm) (rxn09330_c0)
   H2S2O3 [cytosol] <-> H2S2O3 [extracellular]

83. nonpolar-amino-acid-transporting ATPase (rxn05219_c0), EC 3.6.3.22
   H2O [cytosol] + ATP [cytosol] + L-Methionine [extracellular] -> ADP [cytosol] + Phosphate [cytosol] + L-Methionine [cytosol] + H+ [cytosol]

84. ARGt2 (rxn05303_c0)
   L-Arginine [extracellular] + H+ [extracellular] -> L-Arginine [cytosol] + H+ [cytosol]

85. ATP phosphohydrolase (polar-amino-acid-importing) (rxn05237_c0), EC 3.6.3.21
   H2O [cytosol] + ATP [cytosol] + L-Cysteine [extracellular] -> ADP [cytosol] + Phosphate [cytosol] + H+ [cytosol] + L-Cysteine [cytosol]

86. ATP phosphohydrolase (polar-amino-acid-importing) (rxn05152_c0), EC 3.6.3.21
   H2O [cytosol] + ATP [cytosol] + L-Aspartate [extracellular] -> ADP [cytosol] + Phosphate [cytosol] + L-Aspartate [cytosol] + H+ [cytosol]

87. folate transport via proton simport (rxn05255_c0)
   H+ [extracellular] + Folate [extracellular] -> H+ [cytosol] + Folate [cytosol]

88. Copper transport via ABC system (rxn10481_c0)
   H2O [cytosol] + ATP [cytosol] + Cu2+ [extracellular] -> ADP [cytosol] + Phosphate [cytosol] + Cu2+ [cytosol] + H+ [cytosol]
   Genes: BCCKNC_16515

89. Copper-transporting ATPase (rxn05528_c0), EC 3.6.3.-, 3.6.3.4, 3.A.3.-.-
   H2O [cytosol] + ATP [cytosol] + Cu2+ [cytosol] -> ADP [cytosol] + Phosphate [cytosol] + Cu2+ [extracellular] + H+ [cytosol]
   Genes: BCCKNC_16515

90. iron (II) transport via ABC system (rxn05555_c0)
   H2O [cytosol] + ATP [cytosol] + Fe2+ [extracellular] -> ADP [cytosol] + Phosphate [cytosol] + H+ [cytosol] + Fe2+ [cytosol]
   Genes: BCCKNC_16760

91. iron (II) transport via diffusion (extracellular to periplasm) (rxn08475_c0)
   Fe2+ [cytosol] <-> Fe2+ [extracellular]
   Genes: BCCKNC_16760 or BCCKNC_16760

92. zinc transport via ABC system (rxn05150_c0), EC 3.A.1.15.-, 7.2.2.s
   H2O [cytosol] + ATP [cytosol] + Zn2+ [extracellular] -> ADP [cytosol] + Phosphate [cytosol] + Zn2+ [cytosol] + H+ [cytosol]
   Genes: BCCKNC_04775 and BCCKNC_04770 and BCCKNC_07335

93. ZN2t4 (rxn05315_c0)
   Zn2+ [cytosol] + H+ [extracellular] + K+ [extracellular] <-> Zn2+ [extracellular] + H+ [cytosol] + K+ [cytosol]
   Genes: BCCKNC_10020

94. L-lysine transport out via proton antiport reversible (rxn05305_c0)
   L-Lysine [cytosol] + H+ [extracellular] -> L-Lysine [extracellular] + H+ [cytosol]
   Genes: BCCKNC_02140 or BCCKNC_04230 or BCCKNC_04600 or BCCKNC_15135

95. ATP phosphohydrolase (polar-amino-acid-importing) (rxn05151_c0), EC 3.6.3.21
   H2O [cytosol] + ATP [cytosol] + L-Lysine [extracellular] -> ADP [cytosol] + Phosphate [cytosol] + L-Lysine [cytosol] + H+ [cytosol]

96. cytochrome-bd oxidase (2 protons translocated) (rxn14419_c0)
   0.5 O2 [cytosol] + 4 H+ [cytosol] + cytochrome-bd-red [cytosol] -> H2O [cytosol] + 2 H+ [extracellular] + cytochrome-bd-ox [cytosol]
   Genes: BCCKNC_16105 and BCCKNC_16110

97. cytochrome-bd reductase (ubiquinol: 2 protons) (rxn14418_c0)
   Ubiquinol-8 [cytosol] + cytochrome-bd-ox [cytosol] -> 2 H+ [extracellular] + Ubiquinone-8 [cytosol] + cytochrome-bd-red [cytosol]
   Genes: BCCKNC_16105 and BCCKNC_16110

98. cytochrome-bd reductase (menaquinol: 2 protons) (rxn14420_c0)
   Menaquinol 8 [cytosol] + cytochrome-bd-ox [cytosol] -> 2 H+ [extracellular] + Menaquinone 8 [cytosol] + cytochrome-bd-red [cytosol]
   Genes: BCCKNC_16105 and BCCKNC_16110

99. TRANS-RXN-213.ce (rxn27362_c0)
   Formate [cytosol] + Oxalate [extracellular] <-> Formate [extracellular] + Oxalate [cytosol]
   Genes: BCCKNC_07995

100. formate transport in via proton symport (rxn05559_c0)
   Formate [extracellular] + H+ [extracellular] <-> Formate [cytosol] + H+ [cytosol]

Genes: BCCKNC_15060, BCCKNC_05025, BCCKNC_16515, BCCKNC_07330, BCCKNC_02470, BCCKNC_10905, BCCKNC_02155, BCCKNC_02160, BCCKNC_16760, BCCKNC_14575, BCCKNC_16740, BCCKNC_07415, BCCKNC_12385, BCCKNC_12375, BCCKNC_12370, BCCKNC_12380, BCCKNC_01420, BCCKNC_01430, BCCKNC_01595, BCCKNC_01685, BCCKNC_01690, BCCKNC_02895, BCCKNC_03155, BCCKNC_03405, BCCKNC_06010, BCCKNC_08415, BCCKNC_11210, BCCKNC_15045, BCCKNC_15920, BCCKNC_16130, BCCKNC_04775, BCCKNC_04770, BCCKNC_07335, BCCKNC_01015, BCCKNC_07495, BCCKNC_07480, BCCKNC_07490, BCCKNC_07485, BCCKNC_06715, BCCKNC_09305, BCCKNC_09270, BCCKNC_09315, BCCKNC_09275, BCCKNC_09290, BCCKNC_09280, BCCKNC_09295, BCCKNC_09310, BCCKNC_09285, BCCKNC_09300, BCCKNC_16445, BCCKNC_10020, BCCKNC_01615, BCCKNC_07735, BCCKNC_16720, BCCKNC_11505, BCCKNC_10135, BCCKNC_16825, BCCKNC_06320, BCCKNC_07440, BCCKNC_09170, BCCKNC_00850, BCCKNC_15420, BCCKNC_04640, BCCKNC_01590, BCCKNC_06015, BCCKNC_01585, BCCKNC_06020, BCCKNC_01090, BCCKNC_02140, BCCKNC_04230, BCCKNC_04600, BCCKNC_15135, BCCKNC_16105, BCCKNC_16110, BCCKNC_14590, BCCKNC_14595, BCCKNC_14585, BCCKNC_06025, BCCKNC_07995, BCCKNC_01965, BCCKNC_16555, BCCKNC_16560, BCCKNC_16570, BCCKNC_16550, BCCKNC_16575, BCCKNC_16565